Folate metabolism in Clostridium butyricum E4 str. BoNT E BL5262
Subsystem of AGORA 1.03 Clostridium butyricum E4 str. BoNT E BL5262, a genome-scale metabolic model of Clostridium butyricum E4 str. BoNT E BL5262. It holds 23 reactions and 16 genes.

reaction | equation | compartment | EC | gene rule | PMID
4-amino-4-deoxychorismate synthase | chorismate + L-glutamine → 4-amino-4-deoxychorismate + L-glutamate(1-) | cytosol | 2.6.1.85 | g.2662.peg.2900 or g.2662.peg.1349 | -
4-aminobenzoate synthase | 4-amino-4-deoxychorismate → 4-Aminobenzoate + H+ + pyruvate | cytosol | 4.1.3.38 | g.2662.peg.2514 | -
dihydropteroate synthase | 2-Amino-4-hydroxy-6-hydroxymethyl-7,8-dihydropteridine + 4-Aminobenzoate → Dihydropteroate + H2O | cytosol | - | g.2662.peg.4031 | -
dihydrofolate synthase | ATP + Dihydropteroate + L-glutamate(1-) → ADP + 7,8-Dihydrofolate + H+ + phosphate | cytosol | 6.3.2.12, 6.3.2.17 | g.2662.peg.2884 and g.2662.peg.2884 | -
dihydrofolate reductase | 7,8-Dihydrofolate + NADP+ ⇌ Folate + NADPH | cytosol | - | g.2662.peg.3501 or g.2662.peg.690 | -
Dihydrofolate Reductase | 7,8-Dihydrofolate + H+ + NADPH ⇌ NADP+ + 5,6,7,8-Tetrahydrofolate | cytosol | 1.5.1.3 | g.2662.peg.3501 or g.2662.peg.690 | -
TetrahydrofolateL-glutamate gamma-ligase (ADP-forming) | ATP + L-glutamate(1-) + 5,6,7,8-Tetrahydrofolate → ADP + H+ + phosphate + Tetrahydrofolyl-[Glu](2) | cytosol | 6.3.2.17 | g.2662.peg.2884 and g.2662.peg.2884 | -
Formate-Tetrahydrofolate Ligase | ATP + Formate + 5,6,7,8-Tetrahydrofolate → 10-Formyltetrahydrofolate + ADP + phosphate | cytosol | - | g.2662.peg.3114 | -
Folylpolyglutamate Synthetase (10Fthf) | 10-Formyltetrahydrofolate + ATP + 4 L-glutamate(1-) → 10-formyltetrahydrofolate-[Glu](5) + ADP + 3 H2O + H+ + phosphate | cytosol | - | g.2662.peg.2884 and g.2662.peg.2884 | -
Methenyltetrahydrofolate Cyclohydrolase | H2O + 5,10-Methenyltetrahydrofolate ⇌ 10-Formyltetrahydrofolate + H+ | cytosol | 1.5.1.15, 3.5.4.9 | (g.2662.peg.1558 and g.2662.peg.1558) or g.2662.peg.3114 | -
dihydropteroate synthase | 2-Amino-4-hydroxy-6-hydroxymethyl-7,8-dihydropteridine diphosphate + 4-Aminobenzoate → Dihydropteroate + Diphosphate | cytosol | 2.5.1.15 | g.2662.peg.4031 | -
alkaline phosphatase (Dihydroneopterin) | 7,8-dihydroneopterin 3-triphosphate(4-) + 3 H2O → Dihydroneopterin + 2 H+ + 3 phosphate | cytosol | 3.1.3.1 | g.2662.peg.2416 or g.2662.peg.4039 | -
dihydroneopterin aldolase | Dihydroneopterin → 2-Amino-4-hydroxy-6-hydroxymethyl-7,8-dihydropteridine + glycolaldehyde | cytosol | - | g.2662.peg.4060 | -
2-amino-4-hydroxy-6-hydroxymethyldihydropteridine diphosphokinase | 2-Amino-4-hydroxy-6-hydroxymethyl-7,8-dihydropteridine + ATP → 2-Amino-4-hydroxy-6-hydroxymethyl-7,8-dihydropteridine diphosphate + AMP + H+ | cytosol | - | g.2662.peg.4060 | -
Formiminotetrahydrofolate Cyclodeaminase (Ec 4.3.1.4) | 5-Formiminotetrahydrofolate + 2 H+ ⇌ 5,10-Methenyltetrahydrofolate + Ammonium | cytosol | - | g.2662.peg.2802 | -
Methylenetetrahydrofolate Dehydrogenase (NADP) | 5,10-Methylenetetrahydrofolate + NADP+ ⇌ 5,10-Methenyltetrahydrofolate + NADPH | cytosol | 1.5.1.5 | g.2662.peg.1558 and g.2662.peg.1558 | -
5-Formethyltetrahydrofolate Cyclo-Ligase | 5-formyltetrahydrofolate(2-) + ATP → ADP + 5,10-Methenyltetrahydrofolate + phosphate | cytosol | 6.3.3.2 | g.2662.peg.857 | -
methylenetetrahydrofolate reductase NADPH2 | 5-Methyltetrahydrofolate + NADP+ ⇌ 2 H+ + 5,10-Methylenetetrahydrofolate + NADPH | cytosol | - | g.2662.peg.1336 | -
5-Methyltetrahydrofolate:NAD+ Oxidoreductase / Ec:1.5.1.20 | 5-Methyltetrahydrofolate + NAD+ ⇌ 2 H+ + 5,10-Methylenetetrahydrofolate + NADH | cytosol | - | g.2662.peg.1336 | -
GTP 7, 8-8, 9-Dihydrolase | GTP + H2O → Formamidopyrimidine nucleoside triphosphate | cytosol | 3.5.4.16 | g.2662.peg.2116 | -
Formamidopyrimidine Nucleoside Triphosphate 7, 8-8, 9-Dihydrolase | Formamidopyrimidine nucleoside triphosphate + H2O → 2,5-Diaminopyrimidine nucleoside triphosphate + Formate + H+ | cytosol | 3.5.4.16 | g.2662.peg.2116 | -
GTP 7, 8-8, 9-Dihydrolase | 2,5-Diaminopyrimidine nucleoside triphosphate → 2,5-Diamino-6-(5-triphosphoryl-3,4-trihydroxy-2-oxopentyl)- amino-4-oxopyrimidine | cytosol | 3.5.4.16 | g.2662.peg.2116 | -
2-Amino-4-Hydroxy-6- (Erythro-1, 2, 3-Trihydroxypropyl) Dihydropteridine Triphosphate 7, 8-8, 9-Dihydrolase | 7,8-dihydroneopterin 3-triphosphate(4-) + H2O → 2,5-Diamino-6-(5-triphosphoryl-3,4-trihydroxy-2-oxopentyl)- amino-4-oxopyrimidine | cytosol | 3.5.4.16 | g.2662.peg.2116 | -